AGORA2 Pseudomonas putida KT2440: Butanoate metabolism
Organism: Pseudomonas putida KT2440
12 reactions and 20 genes.
Reactions are grouped by the subsystem they have in other AGORA2 strains.

reaction | equation | compartment | EC | gene rule | PMID
BDH: (R)-3-Hydroxybutanoate:NAD+ oxidoreductase | (R)-3-hydroxybutyrate + Nicotinamide adenine dinucleotide <=> Acetoacetate + proton + Nicotinamide adenine dinucleotide - reduced | cytoplasm | 1.1.1.30 | PP_3073 | -
BTDD_RR: R R butanediol dehydrogenase | R R 2 3 Butanediol + Nicotinamide adenine dinucleotide <=> (R)-Acetoin + proton + Nicotinamide adenine dinucleotide - reduced | cytoplasm | 1.1.1.4 | PP_0552 | -
ACTNDH: acetoin dehydrogenase complex | (R)-Acetoin + Coenzyme A + Nicotinamide adenine dinucleotide <=> Acetaldehyde + Acetyl-CoA + proton + Nicotinamide adenine dinucleotide - reduced | cytoplasm | 2.3.1.190 | unknown gene and PP_0555 and PP_0553 and PP_0554 | -
BUTCT: Acetyl-CoA:butyrate-CoA transferase | Acetyl-CoA + Butyrate => Acetate + Butanoyl-CoA | cytoplasm | 2.8.3.8 | - | -
ACOAD1: acyl-CoA dehydrogenase (butanoyl-CoA) | crotonoyl-CoA(4-) + proton + Nicotinamide adenine dinucleotide - reduced <=> Butanoyl-CoA + Nicotinamide adenine dinucleotide | cytoplasm | 1.3.8.1 | PP_2039 or PP_3638 or PP_3725 or PP_1893 or PP_3226 or PP_3492 or PP_2216 | -
ACOAD1fi: acyl-CoA dehydrogenase (butanoyl-CoA) | Butanoyl-CoA + Flavin adenine dinucleotide oxidized => crotonoyl-CoA(4-) + Flavin adenine dinucleotide reduced | cytoplasm | - | - | -
GLUTCOADH2: glutaryl-CoA dehydrogenase | Flavin adenine dinucleotide oxidized + glutaryl-CoA(5-) + proton => crotonoyl-CoA(4-) + Carbon dioxide + Flavin adenine dinucleotide reduced | cytoplasm | 1.3.8.6 | - | -
HMGL: Hydroxymethylglutaryl-CoA lyase | Hydroxymethylglutaryl-CoA => Acetoacetate + Acetyl-CoA | cytoplasm | 4.1.3.4 | PP_3394 or PP_3540 | -
PHPB2i: acetoacetyl-CoA reductase reversible | Acetoacetyl-CoA + proton + Nicotinamide adenine dinucleotide phosphate - reduced => (S)-3-hydroxybutanoyl-CoA(4-) + Nicotinamide adenine dinucleotide phosphate | cytoplasm | - | PP_0302 or PP_3755 | -
3HBCOAE: (S)-3-Hydroxybutanoyl-coa[c] 3-epimerase | (S)-3-hydroxybutanoyl-CoA(4-) <=> (R)-3-hydroxybutanoyl-CoA(4-) | cytoplasm | 5.1.2.3 | PP_2136 or PP_2047 | -
SBTDOX: (S,S)-Butane-2,3-diol:NAD+ oxidoreductase | (S,S)-2,3-Butanediol + Nicotinamide adenine dinucleotide <=> (S)-Acetoin + proton + Nicotinamide adenine dinucleotide - reduced | cytoplasm | 1.1.1.76 | PP_0552 | -
SSALxr: succinate-semialdehyde dehydrogenase (NAD), reversible | Water + Nicotinamide adenine dinucleotide + Succinic semialdehyde <=> 2 proton + Nicotinamide adenine dinucleotide - reduced + Succinate | cytoplasm | 1.2.1.16, 1.2.1.24 | PP_3151 or PP_2488 | -

Genes: PP_2136, PP_2047, PP_2039, PP_3638, PP_3725, PP_1893, PP_3226, PP_3492, PP_2216, PP_0555, PP_0553, PP_0554, PP_3073, PP_0552, PP_3394, PP_3540, PP_0302, PP_3755, PP_3151, PP_2488